One subsystem of AGORA2 Alistipes nov ERR2221210, a genome-scale metabolic model of Alistipes nov ERR2221210, version 2.01: 41 reactions and 22 genes.

1. Adenylate Kinase, EC 2.7.4.3
   AMP + ATP ⇌ 2 ADP  (cytosol)
   Genes: ERR2221210.contigs.RAST.CDS.97
   Rhea 12976; KEGG R00127; MetaNetX MNXR95450

2. adenylate kinase (Inorganic triphosphate), EC 2.7.4.3
   AMP + triphosphate(5-) ⇌ ADP + Diphosphate  (cytosol)
   Genes: ERR2221210.contigs.RAST.CDS.97
   MetaNetX MNXR480

3. ADPribose Diphosphatase, EC 3.6.1.13
   ADPribose + H2O → AMP + 2 H+ + alpha-D-Ribose 5-phosphate  (cytosol)
   Genes: ERR2221210.contigs.RAST.CDS.1114
   MetaNetX MNXR95480

4. Adenylosuccinate Synthase, EC 6.3.4.4
   L-aspartate + GTP + IMP → N6-(1,2-Dicarboxyethyl)-AMP + GDP + 2 H+ + phosphate  (cytosol)
   Genes: ERR2221210.contigs.RAST.CDS.1898
   Rhea 15756; KEGG R01135; MetaNetX MNXR95495

5. 3, 5-Bisphosphate Nucleotidase, EC 3.1.3.7, 3.1.3.97
   H2O + adenosine 3,5-bismonophosphate(4-) → AMP + phosphate  (cytosol)
   Genes: ERR2221210.contigs.RAST.CDS.1039
   Rhea 10043; KEGG R00188; MetaNetX MNXR96321

6. CTP Synthase (NH3), EC 6.3.4.2
   ATP + Ammonium + UTP → ADP + CTP + 2 H+ + phosphate  (cytosol)
   Genes: ERR2221210.contigs.RAST.CDS.1880
   Rhea 16600; KEGG R00571; MetaNetX MNXR96944

7. ribonucleoside-triphosphate reductase (CTP), EC 1.17.4.2
   CTP + Reduced thioredoxin → dCTP + H2O + Oxidized thioredoxin  (cytosol)
   Genes: ERR2221210.contigs.RAST.CDS.682
   KEGG R02022; MetaNetX MNXR104076

8. ATPcytidine 5-Phosphotransferase, EC 2.7.1.213, 2.7.1.48
   ATP + Cytidine → ADP + CMP + H+  (cytosol)
   Genes: ERR2221210.contigs.RAST.CDS.636 or ERR2221210.contigs.RAST.CDS.456
   Rhea 24677; KEGG R00513; MetaNetX MNXR97041

9. cytidine kinase (GTP), EC 2.7.1.213, 2.7.1.48
   Cytidine + GTP → CMP + GDP + H+  (cytosol)
   Genes: ERR2221210.contigs.RAST.CDS.636 or ERR2221210.contigs.RAST.CDS.456
   Rhea 28165; KEGG R00517; MetaNetX MNXR97042

10. ITPcytidine 5-phosphotransferase, EC 2.7.4.14
   Cytidine + ITP(3-) → CMP + H+ + IDP(3-)  (cytosol)
   Genes: ERR2221210.contigs.RAST.CDS.872 or ERR2221210.contigs.RAST.CDS.543
   MetaNetX MNXR73711

11. UTPcytidine 5-phosphotransferase, EC 2.7.1.48
   Cytidine + UTP → CMP + H+ + UDP  (cytosol)
   Genes: ERR2221210.contigs.RAST.CDS.636 or ERR2221210.contigs.RAST.CDS.456
   MetaNetX MNXR73672

12. Cytidylate Kinase (CMP), EC 2.7.4.14, 2.7.4.25
   ATP + CMP ⇌ ADP + CDP  (cytosol)
   Genes: ERR2221210.contigs.RAST.CDS.872 or ERR2221210.contigs.RAST.CDS.543
   Rhea 11603; KEGG R00512; MetaNetX MNXR97047

13. Cytidylate Kinase (dCMP), EC 2.7.4.13, 2.7.4.14, 2.7.4.25
   ATP + dCMP ⇌ ADP + dCDP  (cytosol)
   Genes: ERR2221210.contigs.RAST.CDS.872 or ERR2221210.contigs.RAST.CDS.543
   Rhea 25097; KEGG R01665; MetaNetX MNXR97053

14. Deoxyuridine Kinase (ATP:Deoxyuridine), EC 2.7.1.145, 2.7.1.21
   ATP + Deoxyuridine → ADP + dUMP + H+  (cytosol)
   Genes: ERR2221210.contigs.RAST.CDS.509
   Rhea 28209; KEGG R02099; MetaNetX MNXR97817

15. Thymidylate Synthase, EC 2.1.1.45
   dUMP + 5,10-Methylenetetrahydrofolate → 7,8-Dihydrofolate + dTMP  (cytosol)
   Genes: ERR2221210.contigs.RAST.CDS.1061
   KEGG R02101; MetaNetX MNXR104889

16. DTMP Kinase, EC 2.7.4.12, 2.7.4.13, 2.7.4.9
   ATP + dTMP → ADP + dTDP  (cytosol)
   Genes: ERR2221210.contigs.RAST.CDS.306
   Rhea 13520; KEGG R02094; MetaNetX MNXR97804

17. Nucleoside-Diphosphate Kinase (ATP:dTDP), EC 2.7.4.6
   ATP + dTDP ⇌ ADP + dTTP  (cytosol)
   Rhea 27685; KEGG R02093; MetaNetX MNXR101937

18. Deoxyuridine Phosphorylase, EC 2.4.2.1, 2.4.2.2, 2.4.2.3, 2.4.2.4
   Deoxyuridine + phosphate ⇌ 2-Deoxy-D-ribose 1-phosphate + uracil  (cytosol)
   Genes: ERR2221210.contigs.RAST.CDS.562 or ERR2221210.contigs.RAST.CDS.812
   Rhea 22827; KEGG R02484; MetaNetX MNXR97818

19. IMP Dehydrogenase, EC 1.1.1.205
   H2O + IMP + NAD+ → H+ + NADH + Xanthosine 5-phosphate  (cytosol)
   Genes: ERR2221210.contigs.RAST.CDS.319
   Rhea 11711; KEGG R01130; MetaNetX MNXR100830

20. GMP Synthase, EC 6.3.5.2
   ATP + L-glutamine + H2O + Xanthosine 5-phosphate → AMP + L-glutamate + GMP + 2 H+ + Diphosphate  (cytosol)
   Genes: ERR2221210.contigs.RAST.CDS.317 or ERR2221210.contigs.RAST.CDS.514
   Rhea 11683; KEGG R01231; MetaNetX MNXR100384

21. Guanylate Kinase (GMP:ATP), EC 2.7.4.8
   ATP + GMP ⇌ ADP + GDP  (cytosol)
   Genes: ERR2221210.contigs.RAST.CDS.1695
   Rhea 20783; KEGG R00332; MetaNetX MNXR100144

22. guanylate kinase (GMPdATP), EC 2.7.4.8
   dATP + GMP ⇌ dADP + GDP  (cytosol)
   Genes: ERR2221210.contigs.RAST.CDS.1695
   MetaNetX MNXR69139

23. UMP Kinase (dATP)
   dATP + UMP ⇌ dADP + UDP  (cytosol)
   MetaNetX MNXR105122

24. ATP:AMP Phosphotransferase Ec:2.7.4.11
   ATP + dAMP(2-) ⇌ ADP + dADP  (cytosol)
   Genes: ERR2221210.contigs.RAST.CDS.97
   MetaNetX MNXR68634

25. 5-Nucleotidase (GMP), EC 3.1.3.5
   GMP + H2O → Guanosine + phosphate  (cytosol)
   Genes: ERR2221210.contigs.RAST.CDS.457
   Rhea 27717; KEGG R01227; MetaNetX MNXR100381

26. 5-Nucleotidase (XMP), EC 3.1.3.5
   H2O + Xanthosine 5-phosphate → phosphate + xanthosine  (cytosol)
   Genes: ERR2221210.contigs.RAST.CDS.457
   Rhea 28533; KEGG R02719; MetaNetX MNXR102029

27. Purine-Nucleoside Phosphorylase (Xanthosine), EC 2.4.2.-, 2.4.2.1
   phosphate + xanthosine ⇌ alpha-D-Ribose 1-phosphate + Xanthine  (cytosol)
   Genes: ERR2221210.contigs.RAST.CDS.562 or ERR2221210.contigs.RAST.CDS.812
   Rhea 27641; KEGG R02297; MetaNetX MNXR103349

28. Purine-Nucleoside Phosphorylase (Adenosine), EC 2.4.2.1
   Adenosine + phosphate ⇌ Adenine + alpha-D-Ribose 1-phosphate  (cytosol)
   Genes: ERR2221210.contigs.RAST.CDS.812 or ERR2221210.contigs.RAST.CDS.562
   Rhea 27645; KEGG R01561; MetaNetX MNXR103343

29. 5-Nucleotidase (AMP), EC 3.1.3.5
   AMP + H2O → Adenosine + phosphate  (cytosol)
   Genes: ERR2221210.contigs.RAST.CDS.457
   Rhea 29378; KEGG R00183; MetaNetX MNXR102037

30. guanosine-3,5-bis(diphosphate) 3-diphosphatase, EC 3.1.7.2
   H2O + Guanosine 3,5-bis(diphosphate) → GDP + Diphosphate  (cytosol)
   Genes: ERR2221210.contigs.RAST.CDS.1747
   MetaNetX MNXR69771

31. ribonucleoside-triphosphate reductase (ATP), EC 1.17.4.2
   ATP + Reduced thioredoxin → dATP + H2O + Oxidized thioredoxin  (cytosol)
   Genes: ERR2221210.contigs.RAST.CDS.682
   KEGG R02014; MetaNetX MNXR104070

32. ribonucleoside-triphosphate reductase (GTP), EC 1.17.4.2
   GTP + Reduced thioredoxin → dGTP + H2O + Oxidized thioredoxin  (cytosol)
   Genes: ERR2221210.contigs.RAST.CDS.682
   KEGG R02020; MetaNetX MNXR104073

33. ribonucleoside-triphosphate reductase (UTP), EC 1.17.4.2
   Reduced thioredoxin + UTP → dUTP + H2O + Oxidized thioredoxin  (cytosol)
   Genes: ERR2221210.contigs.RAST.CDS.682
   KEGG R02023; MetaNetX MNXR104079

34. Thymidine Kinase (ATP:Thymidine), EC 2.7.1.145, 2.7.1.21
   ATP + Thymidine → ADP + dTMP + H+  (cytosol)
   Genes: ERR2221210.contigs.RAST.CDS.509
   KEGG R01567; MetaNetX MNXR104885

35. UMP Kinase (UTP)
   UMP + UTP ⇌ 2 UDP  (cytosol)
   MetaNetX MNXR105120

36. UMP Kinase (GTP)
   GTP + UMP ⇌ GDP + UDP  (cytosol)
   MetaNetX MNXR105121

37. Deoxyadenosine Kinase, EC 2.7.1.145, 2.7.1.74, 2.7.1.76
   ATP + 2-deoxyadenosine → ADP + dAMP(2-) + H+  (cytosol)
   Genes: ERR2221210.contigs.RAST.CDS.730 and ERR2221210.contigs.RAST.CDS.730
   Rhea 23455; KEGG R02089; MetaNetX MNXR97079

38. 5-Nucleotidase (dAMP), EC 3.1.3.5, 3.1.3.89
   dAMP(2-) + H2O → 2-deoxyadenosine + phosphate  (cytosol)
   Genes: ERR2221210.contigs.RAST.CDS.457
   Rhea 29374; KEGG R02088; MetaNetX MNXR102036

39. Deoxyguanylate Kinase (dGMP:ATP), EC 2.7.4.12, 2.7.4.13, 2.7.4.8
   ATP + dGMP ⇌ ADP + dGDP  (cytosol)
   Genes: ERR2221210.contigs.RAST.CDS.1695
   Rhea 12700; KEGG R02090; MetaNetX MNXR97320

40. 5-Nucleotidase (dGMP), EC 3.1.3.5, 3.1.3.89
   dGMP + H2O → Deoxyguanosine + phosphate  (cytosol)
   Genes: ERR2221210.contigs.RAST.CDS.457
   Rhea 29382; KEGG R01968; MetaNetX MNXR102038

41. ATP:Deoxyguanosine 5-Phosphotransferase, EC 2.7.1.113
   ATP + Deoxyguanosine → ADP + dGMP + H+  (cytosol)
   Genes: ERR2221210.contigs.RAST.CDS.730 and ERR2221210.contigs.RAST.CDS.730
   MetaNetX MNXR1527

Genes: ERR2221210.contigs.RAST.CDS.97, ERR2221210.contigs.RAST.CDS.1114, ERR2221210.contigs.RAST.CDS.1898, ERR2221210.contigs.RAST.CDS.1039, ERR2221210.contigs.RAST.CDS.1880, ERR2221210.contigs.RAST.CDS.636, ERR2221210.contigs.RAST.CDS.456, ERR2221210.contigs.RAST.CDS.872, ERR2221210.contigs.RAST.CDS.543, ERR2221210.contigs.RAST.CDS.730, ERR2221210.contigs.RAST.CDS.1695, ERR2221210.contigs.RAST.CDS.306, ERR2221210.contigs.RAST.CDS.509, ERR2221210.contigs.RAST.CDS.562, ERR2221210.contigs.RAST.CDS.812, ERR2221210.contigs.RAST.CDS.317, ERR2221210.contigs.RAST.CDS.514, ERR2221210.contigs.RAST.CDS.319, ERR2221210.contigs.RAST.CDS.457, ERR2221210.contigs.RAST.CDS.1747, ERR2221210.contigs.RAST.CDS.682, ERR2221210.contigs.RAST.CDS.1061

Subsystem: Nucleotide interconversion